EMBL GEMs Thiobacillus denitrificans ATCC 25259: PHAs Metabolism
Organism: Thiobacillus denitrificans ATCC 25259
10 reactions and 1 gene.
The model file names no subsystems; reactions are grouped by the subsystem or pathway that their identifiers have in BiGG, VMH, KEGG or MetaCyc, so a group may be only a fragment of its pathway.

- (R)-3-Hydroxydecanoyl-[acyl-carrier protein] + Coenzyme A <=> Acyl carrier protein + (R)-Hydroxydecanoyl-CoA in the cytosol. 3 Hydroxyacyl ACPCoA Transacylase, no gene assigned.
- (R)-3-Hydroxydodecanoyl-[acyl-carrier protein] + Coenzyme A <=> Acyl carrier protein + (R)-3-Hydroxydodecanoyl-CoA in the cytosol. 3 Hydroxyacyl ACPCoA Transacylase, no gene assigned.
- (R)-3-Hydroxytetradecanoyl-[acyl-carrier protein] + Coenzyme A <=> Acyl carrier protein + (R)-3-hydroxytetradecanoyl-coa in the cytosol. 3 Hydroxyacyl ACPCoA Transacylase, no gene assigned.
- (R)-3-Hydroxyhexanoyl-[acyl-carrier protein] + Coenzyme A <=> Acyl carrier protein + (R)-Hydroxyhexanoyl-CoA in the cytosol. 3 Hydroxyacyl ACPCoA Transacylase, no gene assigned.
- (R)-3-Hydroxyoctanoyl-[acyl-carrier protein] + Coenzyme A <=> Acyl carrier protein + (R)-Hydroxyoctanoyl-CoA in the cytosol. 3 Hydroxyacyl ACPCoA Transacylase, no gene assigned.
- 3-Oxooctanoyl-CoA + H+ + Nicotinamide adenine dinucleotide phosphate - reduced <=> Nicotinamide adenine dinucleotide phosphate + (R)-Hydroxyoctanoyl-CoA in the cytosol. 3R  3 Hydroxyacyl CoANADP oxidoreductase (EC 1.1.1.36), encoded by WP_011312061.1.
- 3-Oxohexanoyl-CoA + H+ + Nicotinamide adenine dinucleotide phosphate - reduced <=> Nicotinamide adenine dinucleotide phosphate + (R)-Hydroxyhexanoyl-CoA in the cytosol. 3R  3 Hydroxyacyl CoANADP oxidoreductase (EC 1.1.1.36), encoded by WP_011312061.1.
- 3-Oxotetradecanoyl-CoA + H+ + Nicotinamide adenine dinucleotide phosphate - reduced <=> Nicotinamide adenine dinucleotide phosphate + (R)-3-hydroxytetradecanoyl-coa in the cytosol. 3R  3 Hydroxyacyl CoANADP oxidoreductase (EC 1.1.1.36), encoded by WP_011312061.1.
- 3-Oxododecanoyl-CoA + H+ + Nicotinamide adenine dinucleotide phosphate - reduced <=> Nicotinamide adenine dinucleotide phosphate + (R)-3-Hydroxydodecanoyl-CoA in the cytosol. R  Hydroxyacyl CoANADP oxidoreductase, encoded by WP_011312061.1.
- 3-Oxodecanoyl-CoA + H+ + Nicotinamide adenine dinucleotide phosphate - reduced <=> Nicotinamide adenine dinucleotide phosphate + (R)-Hydroxydecanoyl-CoA in the cytosol. 3R  3 Hydroxyacyl CoANADP oxidoreductase (EC 1.1.1.36), encoded by WP_011312061.1.